Organism: Saccharomyces cerevisiae
Category: Metabolite Pathway / Metabolic

Summary:
The biosynthesis of cardiolipin (CL) begins in the endoplasmic reticulum. Glycerone phosphate interacts with an NADPH resulting in the release of NADP and glycerol 3-phosphate. Glycerol 3-phosphate reacts with glycerol-3-phosphate O-acyltransferase resulting in the release of 1-acyl-sn-glycerol 3-phosphate (lysophosphatidic acid or LysoPA). The resulting compound reacts with an acyl-CoA via lysophosphatidate acyltransferase, resulting in the release of a phosphatidic acid (PA or 1,2-diacyl-sn-glycerol 3-phosphate). Phosphatidic acid is transported to the mitochondrial outer membrane. Once in, it gets transported into the mitochondrial inner membrane. The phosphatidic acid reacts with cytidine triphosphate through a phosphatidate cytidyltransferase resulting in the release of a CDP-diacylglycerol (CDP-DG). The resulting compound reacts with a glycerol 3-phosphate through a CDP-diacylglycerol-glycerol-3-phosphate 3-phosphatidyltransferase resulting in the release of cytidine monophosphate and phosphatidylglycerophosphate (PGP). PGP reacts with phosphatidylglycerophosphatase GEP4 resulting in the release of phosphatidylglycerol (PG). PG reacts with a CDP-DG through a cardiolipin synthase resulting in the release of CL and cytidine monophosphate. Cardiolipin remodelling begins with the removal of an acyl chain to form 1-monolysocardiolipin (1-MLCL) via the lipase Cld1p. This is followed by the enzyme Taz1p transferring an acyl chain from a phospholipid (e.g. phosphatidylcholine) to reform cardiolipin.

Steps:
1. Hydrogen Ion + Glycerone phosphate + NADPH => NADP + Glycerol 3-phosphate
2. (2E)-Hexadecenoyl-CoA + Glycerol 3-phosphate => Coenzyme A + 1-palmitoylglycerol 3-phosphate; enzyme: Glycerol-3-phosphate O-acyltransferase (GPT2, SCT1)
3. Palmityl-CoA + 1-palmitoylglycerol 3-phosphate => Coenzyme A + PA(10:0/10:0); enzyme: oleoyl-CoA: lysophosphatidate acyltransferase (LOA1, ALE1, TGL4, SLC1, TGL5)
4. Transport: PA(10:0/10:0) [Mitochondrial Outer Membrane] => PA(10:0/10:0) [Inner Membrane]; transporter: Ups1/Mdm35p heterodimer (UPS1, MDM35)
5. Transport: PA(10:0/10:0) [Endoplasmic Reticulum] => PA(10:0/10:0) [Mitochondrial Outer Membrane]; transporter: ERMES COMPLEX (MMM1, MDM12, MDM10, MDM34)
6. Cytidine triphosphate + Hydrogen Ion + PA(10:0/10:0) => CDP-DG(10:0/10:0) + Pyrophosphate; enzyme: Phosphatidate cytidylyltransferase (CDS1, TAM41); EC 2.7.7.41
7. CDP-DG(10:0/10:0) + Glycerol 3-phosphate => Cytidine monophosphate + PGP(10:0/10:0) + Hydrogen Ion; enzyme: CDP-diacylglycerol--glycerol-3-phosphate 3-phosphatidyltransferase (PGS1); EC 2.7.8.5
8. PGP(10:0/10:0) + Water => PG(10:0/10:0) + Phosphate; enzyme: Phosphatidylglycerophosphatase GEP4, mitochondrial (GEP4); EC 3.1.3.27
9. PG(10:0/10:0) + CDP-DG(22:1(9Z)/28:1(11Z)) => Cytidine monophosphate + Hydrogen Ion + CL(10:0/10:0/22:1(9Z)/28:1(11Z)); enzyme: Cardiolipin synthase (CMP-forming) (CRD1); EC 2.7.8.41
10. CL(10:0/10:0/22:1(9Z)/28:1(11Z)) => CL(10:0/10:0/22:1(9Z)/28:1(11Z)) (the change is not specified)
11. CL(10:0/10:0/22:1(9Z)/28:1(11Z)) => 1-MLCL(0:0/16:0/16:0/16:0); enzyme: lipase Cldp1 (CENPK1137D_3078)
12. 1-MLCL(0:0/16:0/16:0/16:0) => 2-MLCL(16:0/16:0/16:0/0:0)
13. 2-MLCL(16:0/16:0/16:0/0:0) => 2-MLCL(16:0/16:0/16:0/0:0) (the change is not specified)
14. 2-MLCL(16:0/16:0/16:0/0:0) => CL(10:0/10:0/22:1(9Z)/28:1(11Z)); enzyme: transacylase Taz1p (CENPK1137D_1833)

Proteins:
Glycerol-3-phosphate O-acyltransferase 2 (GPT2, P36148); Glycerol-3-phosphate O-acyltransferase 1 (SCT1, P32784); acyl-CoA:lyso-phospholipid acyltransferase (ALE1, Q08548); Probable 1-acyl-sn-glycerol-3-phosphate acyltransferase (SLC1, P33333); Lipase 4 (TGL4, P36165); Lysophosphatidic acid:oleoyl-CoA acyltransferase 1 (LOA1, Q06508); Lipase 5 (TGL5, Q12043); CDP-diacylglycerol--glycerol-3-phosphate 3-phosphatidyltransferase (PGS1, P25578); Phosphatidate cytidylyltransferase, mitochondrial (TAM41, P53230); Phosphatidylglycerophosphatase GEP4, mitochondrial (GEP4, P38812); Protein UPS1, mitochondrial (UPS1, Q05776); Mitochondrial distribution and morphology protein 34 (MDM34, P53083); Phosphatidate cytidylyltransferase (CDS1, P38221); Mitochondrial distribution and morphology protein 35 (MDM35, O60200); Maintenance of mitochondrial morphology protein 1 (MMM1, P41800); Mitochondrial distribution and morphology protein 10 (MDM10, P18409); Mitochondrial distribution and morphology protein 12 (MDM12, Q92328); Cardiolipin synthase (CMP-forming) (CRD1, Q07560); lipase Cldp1 (CENPK1137D_3078, N1P9W4); transacylase Taz1p (CENPK1137D_1833, N1NWI7)

Metabolites:
(2E)-Hexadecenoyl-CoA; 1-MLCL(0:0/16:0/16:0/16:0); 1-palmitoylglycerol 3-phosphate; 2-MLCL(16:0/16:0/16:0/0:0); CDP-DG(10:0/10:0); CDP-DG(22:1(9Z)/28:1(11Z)); CL(10:0/10:0/22:1(9Z)/28:1(11Z)); Coenzyme A; Cytidine monophosphate; Cytidine triphosphate; Glycerol 3-phosphate; Glycerone phosphate; Hydrogen Ion; NADP; NADPH; PA(10:0/10:0); PG(10:0/10:0); PGP(10:0/10:0); Palmityl-CoA; Phosphate; Pyrophosphate; Water

References:
PMID 8196651, PMID 7961476, PMID 15210723, PMID 7476212, PMID 8789261, PMID 9169874, PMID 11544256, PMID 8196765, PMID 24374639, PMID 7608137, PMID 1332308, PMID 8972579, PMID 8203164

Pathway: Cardiolipin Biosynthesis CL(10:0/10:0/22:1(9Z)/28:1(11Z)) (SMP0002893, PW003691)